Pathway: Fructose and mannose metabolism - Klebsiella pneumoniae blaNDM-1
KEGG pathway kpb00051
Organism: Klebsiella pneumoniae blaNDM-1 (Prokaryotes > Bacteria > Enterobacteria > Klebsiella)
Derived from the reference map by orthology, which does not show that the pathway is active here.
Class: Metabolism > Carbohydrate metabolism

GDP-Man biosynthesis, Fru-6P => GDP-Man (module M01000, complete in this genome)
Step 1: D-Fructose 6-phosphate <=> D-Mannose 6-phosphate. D-Mannose 6-phosphate <=> D-Fructose 6-phosphate (R00772, EC 5.3.1.8). Catalysed by mannose-6-phosphate isomerase: FH42_03480.
Step 2: D-Mannose 6-phosphate <=> D-Mannose 1-phosphate (R01818, EC 5.4.2.8). Catalysed by phosphomannomutase: FH42_08595.
Step 3: D-Mannose 1-phosphate => GDP-mannose. GTP + D-Mannose 1-phosphate <=> Diphosphate + GDP-mannose (R00885, EC 2.7.7.13). Catalysed by mannose-1-phosphate guanylyltransferase: cpsB (FH42_08600).

Further reactions
  GDP-mannose => GDP-4-dehydro-6-deoxy-D-mannose. GDP-mannose <=> GDP-4-dehydro-6-deoxy-D-mannose + H2O (R00888, EC 4.2.1.47). Catalysed by GDPmannose 4,6-dehydratase: FH42_08635.
  D-Fructose => D-Fructose 6-phosphate. ATP + D-Fructose <=> ADP + D-Fructose 6-phosphate (R00760, EC 2.7.1.4). Catalysed by fructokinase: FH42_23535, FH42_11400, FH42_22605.
  D-Fructose 6-phosphate => D-Fructose 1,6-bisphosphate. ATP + D-Fructose 6-phosphate <=> ADP + D-Fructose 1,6-bisphosphate (R00756, EC 2.7.1.11). Catalysed by 6-phosphofructokinase 1: FH42_17470, FH42_17315; 6-phosphofructokinase 2: FH42_07030.
  D-Fructose 1,6-bisphosphate => D-Fructose 6-phosphate. D-Fructose 1,6-bisphosphate + H2O <=> D-Fructose 6-phosphate + Orthophosphate (R00762, EC 3.1.3.11). Catalysed by fructose-1,6-bisphosphatase II: FH42_16355; fructose-1,6-bisphosphatase I: FH42_19495.
  D-Fructose 1,6-bisphosphate <=> D-Glyceraldehyde 3-phosphate. D-Fructose 1,6-bisphosphate <=> Glycerone phosphate + D-Glyceraldehyde 3-phosphate (R01068, EC 4.1.2.13). Catalysed by fructose-bisphosphate aldolase, class II: FH42_12740, FH42_17330, FH42_22670; fructose-bisphosphate aldolase, class I: FH42_08860.
  D-Glyceraldehyde 3-phosphate <=> Glycerone phosphate (R01015, EC 5.3.1.1). Catalysed by triosephosphate isomerase (TIM): FH42_16375.
  D-Fructose 1-phosphate <=> Glycerone phosphate + D-Glyceraldehyde (R02568, EC 4.1.2.13). Catalysed by fructose-bisphosphate aldolase, class II: FH42_12740, FH42_17330, FH42_22670; fructose-bisphosphate aldolase, class I: FH42_08860.
  D-Fructose 1-phosphate => D-Fructose 1,6-bisphosphate. ATP + D-Fructose 1-phosphate <=> ADP + D-Fructose 1,6-bisphosphate (R13203, EC 2.7.1.56). Catalysed by 1-phosphofructokinase: fruK (FH42_09115).
  D-Fructose => D-Fructose 1-phosphate. Protein N(pi)-phospho-L-histidine + D-Fructose <=> Protein histidine + D-Fructose 1-phosphate (R03232, EC 2.7.1.202). Catalysed by fructose PTS system EIIA component: FH42_04745; fructose PTS system EIIB component: FH42_04740; fructose PTS system EIIBC or EIIC component: FH42_04735, FH42_14025, FH42_09110.
  D-Mannose => D-Mannose 6-phosphate. Protein N(pi)-phospho-L-histidine + D-Mannose <=> Protein histidine + D-Mannose 6-phosphate (R02630, EC 2.7.1.191). Catalysed by mannose PTS system EIIA component: FH42_23790; mannose PTS system EIIAB component: FH42_07750; mannose PTS system EIIC component: FH42_07755; mannose PTS system EIID component: FH42_07760.
  L-Rhamnose <=> L-Rhamnulose (R02437, EC 5.3.1.14). Catalysed by L-rhamnose isomerase: FH42_17415.
  L-Rhamnulose => L-Rhamnulose 1-phosphate. ATP + L-Rhamnulose <=> ADP + L-Rhamnulose 1-phosphate (R03014, EC 2.7.1.5). Catalysed by rhamnulokinase: FH42_17420.
  L-Rhamnulose 1-phosphate => (S)-Lactaldehyde + Glycerone phosphate. L-Rhamnulose 1-phosphate <=> Glycerone phosphate + (S)-Lactaldehyde (R02263, EC 4.1.2.19). Catalysed by rhamnulose-1-phosphate aldolase: FH42_17410.
  L-Rhamnonate => 2-Dehydro-3-deoxy-L-rhamnonate. L-Rhamnonate <=> 2-Dehydro-3-deoxy-L-rhamnonate + H2O (R03774, EC 4.2.1.90). Catalysed by L-rhamnonate dehydratase: FH42_09380.
  2-Dehydro-3-deoxy-L-rhamnonate => (S)-Lactaldehyde. 2-Dehydro-3-deoxy-L-rhamnonate <=> (S)-Lactaldehyde + Pyruvate (R02261, EC 4.1.2.53). Catalysed by 2-dehydro-3-deoxy-L-rhamnonate aldolase: FH42_09370.
  D-Sorbitol <=> D-Fructose. D-Sorbitol + NAD+ <=> D-Fructose + NADH + H+ (R00875, EC 1.1.1.14). Catalysed by L-iditol 2-dehydrogenase: FH42_01835.
  alpha-D-Glucose <=> D-Fructose (R00878, EC 5.3.1.5). Catalysed by xylose isomerase: FH42_20055, FH42_15985.
  D-Sorbitol => Sorbitol 6-phosphate. Protein N(pi)-phospho-L-histidine + D-Sorbitol <=> Protein histidine + Sorbitol 6-phosphate (R05820, EC 2.7.1.198). Catalysed by glucitol/sorbitol PTS system EIIA component: FH42_11215; glucitol/sorbitol PTS system EIIB component: srlE (FH42_11210); glucitol/sorbitol PTS system EIIC component: srlA (FH42_11205).
  Sorbitol 6-phosphate <=> D-Fructose 6-phosphate. Sorbitol 6-phosphate + NAD+ <=> D-Fructose 6-phosphate + NADH + H+ (R07133, EC 1.1.1.140). Catalysed by sorbitol-6-phosphate 2-dehydrogenase: FH42_11220.
  L-Fucose <=> L-Fuculose (R03163, EC 5.3.1.25, 5.3.1.3). Catalysed by L-fucose/D-arabinose isomerase: fucI (FH42_11795).
  L-Fuculose => L-Fuculose 1-phosphate. ATP + L-Fuculose <=> ADP + L-Fuculose 1-phosphate (R03241, EC 2.7.1.51). Catalysed by L-fuculokinase: FH42_11800.
  L-Fuculose 1-phosphate => (S)-Lactaldehyde + Glycerone phosphate. L-Fuculose 1-phosphate <=> Glycerone phosphate + (S)-Lactaldehyde (R02262, EC 4.1.2.17). Catalysed by L-fuculose-phosphate aldolase: FH42_11785.
  D-Allulose 6-phosphate <=> D-Fructose 6-phosphate (R09031, EC 5.1.3.-). Catalysed by D-allulose-6-phosphate 3-epimerase: FH42_04520, FH42_04750.
  D-Mannitol 1-phosphate <=> D-Fructose 6-phosphate. D-Mannitol 1-phosphate + NAD+ <=> D-Fructose 6-phosphate + NADH + H+ (R00758, EC 1.1.1.17). Catalysed by mannitol-1-phosphate 5-dehydrogenase: FH42_16055.
  Mannitol <=> D-Fructose. Mannitol + NAD+ <=> D-Fructose + NADH + H+ (R00868, EC 1.1.1.11). Catalysed by D-arabinitol 4-dehydrogenase: FH42_08830.
  D-Mannitol 1-phosphate <=> Mannitol. D-Mannitol 1-phosphate + H2O <=> Mannitol + Orthophosphate (R02167, EC 3.1.3.22). Catalysed by mannitol-1-/sugar-/sorbitol-6-phosphatase: FH42_09535; mannitol-1-/sugar-/sorbitol-6-/2-deoxyglucose-6-phosphatase: FH42_08815, FH42_02070.
  Mannitol => D-Mannitol 1-phosphate. Protein N(pi)-phospho-L-histidine + Mannitol <=> Protein histidine + D-Mannitol 1-phosphate (R02704, EC 2.7.1.197). Catalysed by mannitol PTS system EIIA component: FH42_04415; mannitol PTS system EIICBA or EIICB component: FH42_16050.

Compounds on the reference map, across all species
D-Fructose 6-phosphate; D-Fructose; GDP-mannose; Glycerone phosphate; D-Glyceraldehyde 3-phosphate; D-Mannose; (S)-Lactate; L-Sorbose; alpha-D-Glucose; D-Mannose 6-phosphate; GDP-L-fucose; D-Fructose 1,6-bisphosphate; Mannitol; (S)-Lactaldehyde; Mannan; L-Rhamnose; D-Glyceraldehyde; D-Mannose 1-phosphate; D-Mannitol 1-phosphate; beta-D-Fructose 2,6-bisphosphate; D-Sorbitol; L-Rhamnulose; GDP-D-mannuronate; L-Fucose; D-Fructose 1-phosphate; Sorbitol 6-phosphate; L-Fuculose 1-phosphate; L-Rhamnulose 1-phosphate; GDP-4-dehydro-6-deoxy-D-mannose; Fructan; D-Allose; L-Fuconate; L-Fuculose; (Alginate)n; L-Rhamnonate; L-Rhamnofuranose; 1,4-beta-D-Mannan; Sorbose 1-phosphate; D-Allose 6-phosphate; GDP-6-deoxy-D-talose; L-Fucose 1-phosphate; L-Rhamnono-1,4-lactone; GDP-6-deoxy-D-mannose; beta-D-Fructose 2-phosphate; 2-Dehydro-3-deoxy-L-fuconate; 2-Dehydro-3-deoxy-L-rhamnonate; (beta-D-Mannuronate)n; Oligouronide with 4-deoxy-alpha-L-erythro-hex-4-enopyranuronosyl group; ADP-mannose; 2-(alpha-D-Mannosyl)-3-phosphoglycerate; 2-O-(alpha-D-Mannosyl)-D-glycerate; L-Fucono-1,5-lactone; D-Allulose 6-phosphate; 2,4-Diketo-3-deoxy-L-fuconate; beta-L-Fucopyranose

Modules complete in this genome
  GDP-Man biosynthesis, Fru-6P => GDP-Man (M01000)

Related pathways
  Glycolysis / Gluconeogenesis; Galactose metabolism; Ascorbate and aldarate metabolism; Amino sugar and nucleotide sugar metabolism; Pyruvate metabolism
